ecModel_batch (SysBioChalmers/EnzymeConstrained_humanModels): Keratan sulfate biosynthesis (part 1 of 2)
Organism: Homo sapiens
216 reactions and 13 genes.

1. (arm) (arm_HMR_7335)
   CMP-N-acetylneuraminate + l2fn2m2masn -> pmet_HMR_7335  (Golgi apparatus)
   Genes: ST3GAL4 or ST3GAL3

2. (No1) (HMR_7335No1)
   0.00047081 prot_Q11206 [extracellular] + pmet_HMR_7335 [Golgi apparatus] -> CMP [Golgi apparatus] + H+ [Golgi apparatus] + keratan sulfate I biosynthesis, precursor 1 [Golgi apparatus]
   Genes: ST3GAL4

3. (arm) (arm_HMR_7336)
   keratan sulfate I biosynthesis, precursor 1 + UDP-N-acetylglucosamine -> pmet_HMR_7336  (Golgi apparatus)
   Genes: B3GNT2 or B4GAT1 or QTGAL or B3GNT4

4. (No1) (HMR_7336No1)
   0.0015694 prot_Q9NY97 [extracellular] + pmet_HMR_7336 [Golgi apparatus] -> H+ [Golgi apparatus] + keratan sulfate I biosynthesis, precursor 2 [Golgi apparatus] + UDP [Golgi apparatus]
   Genes: B3GNT2

5. (arm) (arm_HMR_7337)
   keratan sulfate I biosynthesis, precursor 2 + UDP-galactose -> pmet_HMR_7337  (Golgi apparatus)
   Genes: B4GALT1 or B4GALT2 or B4GALT5 or B4GALT3

6. (No1) (HMR_7337No1)
   5.4616e-08 prot_P15291 [extracellular] + pmet_HMR_7337 [Golgi apparatus] -> H+ [Golgi apparatus] + keratan sulfate I biosynthesis, precursor 3 [Golgi apparatus] + UDP [Golgi apparatus]
   Genes: B4GALT1

7. (arm) (arm_HMR_7338)
   keratan sulfate I biosynthesis, precursor 3 + UDP-N-acetylglucosamine -> pmet_HMR_7338  (Golgi apparatus)
   Genes: B3GNT2 or B4GAT1 or QTGAL or B3GNT4

8. (No1) (HMR_7338No1)
   0.0015694 prot_Q9NY97 [extracellular] + pmet_HMR_7338 [Golgi apparatus] -> H+ [Golgi apparatus] + keratan sulfate I biosynthesis, precursor 4 [Golgi apparatus] + UDP [Golgi apparatus]
   Genes: B3GNT2

9. (No1) (HMR_7339No1)
   keratan sulfate I biosynthesis, precursor 4 [Golgi apparatus] + PAPS [Golgi apparatus] + 0.00053419 prot_Q9Y4C5 [extracellular] -> H+ [Golgi apparatus] + keratan sulfate I biosynthesis, precursor 5 [Golgi apparatus] + PAP [Golgi apparatus]
   Genes: CHST2

10. (arm) (arm_HMR_7340)
   keratan sulfate I biosynthesis, precursor 5 + UDP-galactose -> pmet_HMR_7340  (Golgi apparatus)
   Genes: B4GALT1 or B4GALT2 or B4GALT5 or B4GALT3

11. (No1) (HMR_7340No1)
   5.4616e-08 prot_P15291 [extracellular] + pmet_HMR_7340 [Golgi apparatus] -> H+ [Golgi apparatus] + keratan sulfate I biosynthesis, precursor 6 [Golgi apparatus] + UDP [Golgi apparatus]
   Genes: B4GALT1

12. (arm) (arm_HMR_7341)
   keratan sulfate I biosynthesis, precursor 6 + UDP-N-acetylglucosamine -> pmet_HMR_7341  (Golgi apparatus)
   Genes: B3GNT2 or B4GAT1 or QTGAL or B3GNT4

13. (No1) (HMR_7341No1)
   0.0015694 prot_Q9NY97 [extracellular] + pmet_HMR_7341 [Golgi apparatus] -> H+ [Golgi apparatus] + keratan sulfate I biosynthesis, precursor 7 [Golgi apparatus] + UDP [Golgi apparatus]
   Genes: B3GNT2

14. (No1) (HMR_7342No1)
   keratan sulfate I biosynthesis, precursor 7 [Golgi apparatus] + PAPS [Golgi apparatus] + 0.00053419 prot_Q9Y4C5 [extracellular] -> H+ [Golgi apparatus] + keratan sulfate I biosynthesis, precursor 8 [Golgi apparatus] + PAP [Golgi apparatus]
   Genes: CHST2

15. (arm) (arm_HMR_7343)
   keratan sulfate I biosynthesis, precursor 8 + UDP-galactose -> pmet_HMR_7343  (Golgi apparatus)
   Genes: B4GALT1 or B4GALT2 or B4GALT5 or B4GALT3

16. (No1) (HMR_7343No1)
   5.4616e-08 prot_P15291 [extracellular] + pmet_HMR_7343 [Golgi apparatus] -> H+ [Golgi apparatus] + keratan sulfate I biosynthesis, precursor 9 [Golgi apparatus] + UDP [Golgi apparatus]
   Genes: B4GALT1

17. (arm) (arm_HMR_7344)
   keratan sulfate I biosynthesis, precursor 9 + UDP-N-acetylglucosamine -> pmet_HMR_7344  (Golgi apparatus)
   Genes: B3GNT2 or B4GAT1 or QTGAL or B3GNT4

18. (No1) (HMR_7344No1)
   0.0015694 prot_Q9NY97 [extracellular] + pmet_HMR_7344 [Golgi apparatus] -> H+ [Golgi apparatus] + keratan sulfate I biosynthesis, precursor 10 [Golgi apparatus] + UDP [Golgi apparatus]
   Genes: B3GNT2

19. (No1) (HMR_7345No1)
   keratan sulfate I biosynthesis, precursor 10 [Golgi apparatus] + PAPS [Golgi apparatus] + 0.00053419 prot_Q9Y4C5 [extracellular] -> H+ [Golgi apparatus] + keratan sulfate I biosynthesis, precursor 11 [Golgi apparatus] + PAP [Golgi apparatus]
   Genes: CHST2

20. (arm) (arm_HMR_7346)
   keratan sulfate I biosynthesis, precursor 11 + UDP-galactose -> pmet_HMR_7346  (Golgi apparatus)
   Genes: B4GALT1 or B4GALT2 or B4GALT5 or B4GALT3

21. (No1) (HMR_7346No1)
   5.4616e-08 prot_P15291 [extracellular] + pmet_HMR_7346 [Golgi apparatus] -> H+ [Golgi apparatus] + keratan sulfate I biosynthesis, precursor 12 [Golgi apparatus] + UDP [Golgi apparatus]
   Genes: B4GALT1

22. (arm) (arm_HMR_7347)
   keratan sulfate I biosynthesis, precursor 12 + UDP-N-acetylglucosamine -> pmet_HMR_7347  (Golgi apparatus)
   Genes: B3GNT2 or B4GAT1 or QTGAL or B3GNT4

23. (No1) (HMR_7347No1)
   0.0015694 prot_Q9NY97 [extracellular] + pmet_HMR_7347 [Golgi apparatus] -> H+ [Golgi apparatus] + keratan sulfate I biosynthesis, precursor 13 [Golgi apparatus] + UDP [Golgi apparatus]
   Genes: B3GNT2

24. (No1) (HMR_7348No1)
   keratan sulfate I biosynthesis, precursor 13 [Golgi apparatus] + PAPS [Golgi apparatus] + 0.00053419 prot_Q9Y4C5 [extracellular] -> H+ [Golgi apparatus] + keratan sulfate I biosynthesis, precursor 14 [Golgi apparatus] + PAP [Golgi apparatus]
   Genes: CHST2

25. (arm) (arm_HMR_7349)
   keratan sulfate I biosynthesis, precursor 14 + UDP-galactose -> pmet_HMR_7349  (Golgi apparatus)
   Genes: B4GALT1 or B4GALT2 or B4GALT5 or B4GALT3

26. (No1) (HMR_7349No1)
   5.4616e-08 prot_P15291 [extracellular] + pmet_HMR_7349 [Golgi apparatus] -> H+ [Golgi apparatus] + keratan sulfate I biosynthesis, precursor 15 [Golgi apparatus] + UDP [Golgi apparatus]
   Genes: B4GALT1

27. (arm) (arm_HMR_7350)
   keratan sulfate I biosynthesis, precursor 15 + UDP-N-acetylglucosamine -> pmet_HMR_7350  (Golgi apparatus)
   Genes: B3GNT2 or B4GAT1 or QTGAL or B3GNT4

28. (No1) (HMR_7350No1)
   0.0015694 prot_Q9NY97 [extracellular] + pmet_HMR_7350 [Golgi apparatus] -> H+ [Golgi apparatus] + keratan sulfate I biosynthesis, precursor 16 [Golgi apparatus] + UDP [Golgi apparatus]
   Genes: B3GNT2

29. (No1) (HMR_7351No1)
   keratan sulfate I biosynthesis, precursor 16 [Golgi apparatus] + PAPS [Golgi apparatus] + 0.00053419 prot_Q9Y4C5 [extracellular] -> H+ [Golgi apparatus] + keratan sulfate I biosynthesis, precursor 17 [Golgi apparatus] + PAP [Golgi apparatus]
   Genes: CHST2

30. (arm) (arm_HMR_7352)
   keratan sulfate I biosynthesis, precursor 17 + UDP-galactose -> pmet_HMR_7352  (Golgi apparatus)
   Genes: B4GALT1 or B4GALT2 or B4GALT5 or B4GALT3

31. (No1) (HMR_7352No1)
   5.4616e-08 prot_P15291 [extracellular] + pmet_HMR_7352 [Golgi apparatus] -> H+ [Golgi apparatus] + keratan sulfate I biosynthesis, precursor 18 [Golgi apparatus] + UDP [Golgi apparatus]
   Genes: B4GALT1

32. (arm) (arm_HMR_7353)
   keratan sulfate I biosynthesis, precursor 18 + UDP-N-acetylglucosamine -> pmet_HMR_7353  (Golgi apparatus)
   Genes: B3GNT2 or B4GAT1 or QTGAL or B3GNT4

33. (No1) (HMR_7353No1)
   0.0015694 prot_Q9NY97 [extracellular] + pmet_HMR_7353 [Golgi apparatus] -> H+ [Golgi apparatus] + keratan sulfate I biosynthesis, precursor 19 [Golgi apparatus] + UDP [Golgi apparatus]
   Genes: B3GNT2

34. (No1) (HMR_7354No1)
   keratan sulfate I biosynthesis, precursor 19 [Golgi apparatus] + PAPS [Golgi apparatus] + 0.00053419 prot_Q9Y4C5 [extracellular] -> H+ [Golgi apparatus] + keratan sulfate I biosynthesis, precursor 20 [Golgi apparatus] + PAP [Golgi apparatus]
   Genes: CHST2

35. (arm) (arm_HMR_7355)
   keratan sulfate I biosynthesis, precursor 20 + UDP-galactose -> pmet_HMR_7355  (Golgi apparatus)
   Genes: B4GALT1 or B4GALT2 or B4GALT5 or B4GALT3

36. (No1) (HMR_7355No1)
   5.4616e-08 prot_P15291 [extracellular] + pmet_HMR_7355 [Golgi apparatus] -> H+ [Golgi apparatus] + keratan sulfate I biosynthesis, precursor 21 [Golgi apparatus] + UDP [Golgi apparatus]
   Genes: B4GALT1

37. (arm) (arm_HMR_7356)
   keratan sulfate I biosynthesis, precursor 21 + UDP-N-acetylglucosamine -> pmet_HMR_7356  (Golgi apparatus)
   Genes: B3GNT2 or B4GAT1 or QTGAL or B3GNT4

38. (No1) (HMR_7356No1)
   0.0015694 prot_Q9NY97 [extracellular] + pmet_HMR_7356 [Golgi apparatus] -> H+ [Golgi apparatus] + keratan sulfate I biosynthesis, precursor 22 [Golgi apparatus] + UDP [Golgi apparatus]
   Genes: B3GNT2

39. (No1) (HMR_7357No1)
   keratan sulfate I biosynthesis, precursor 22 [Golgi apparatus] + PAPS [Golgi apparatus] + 0.00053419 prot_Q9Y4C5 [extracellular] -> H+ [Golgi apparatus] + keratan sulfate I biosynthesis, precursor 23 [Golgi apparatus] + PAP [Golgi apparatus]
   Genes: CHST2

40. (arm) (arm_HMR_7358)
   keratan sulfate I biosynthesis, precursor 23 + UDP-galactose -> pmet_HMR_7358  (Golgi apparatus)
   Genes: B4GALT1 or B4GALT2 or B4GALT5 or B4GALT3

41. (No1) (HMR_7358No1)
   5.4616e-08 prot_P15291 [extracellular] + pmet_HMR_7358 [Golgi apparatus] -> H+ [Golgi apparatus] + keratan sulfate I biosynthesis, precursor 24 [Golgi apparatus] + UDP [Golgi apparatus]
   Genes: B4GALT1

42. (arm) (arm_HMR_7359)
   keratan sulfate I biosynthesis, precursor 24 + UDP-N-acetylglucosamine -> pmet_HMR_7359  (Golgi apparatus)
   Genes: B3GNT2 or B4GAT1 or QTGAL or B3GNT4

43. (No1) (HMR_7359No1)
   0.0015694 prot_Q9NY97 [extracellular] + pmet_HMR_7359 [Golgi apparatus] -> H+ [Golgi apparatus] + keratan sulfate I biosynthesis, precursor 25 [Golgi apparatus] + UDP [Golgi apparatus]
   Genes: B3GNT2

44. (No1) (HMR_7360No1)
   keratan sulfate I biosynthesis, precursor 25 [Golgi apparatus] + PAPS [Golgi apparatus] + 0.00053419 prot_Q9Y4C5 [extracellular] -> H+ [Golgi apparatus] + keratan sulfate I biosynthesis, precursor 26 [Golgi apparatus] + PAP [Golgi apparatus]
   Genes: CHST2

45. (arm) (arm_HMR_7361)
   keratan sulfate I biosynthesis, precursor 26 + UDP-galactose -> pmet_HMR_7361  (Golgi apparatus)
   Genes: B4GALT1 or B4GALT2 or B4GALT5 or B4GALT3

46. (No1) (HMR_7361No1)
   5.4616e-08 prot_P15291 [extracellular] + pmet_HMR_7361 [Golgi apparatus] -> H+ [Golgi apparatus] + keratan sulfate I biosynthesis, precursor 27 [Golgi apparatus] + UDP [Golgi apparatus]
   Genes: B4GALT1

47. (arm) (arm_HMR_7362)
   keratan sulfate I biosynthesis, precursor 27 + UDP-N-acetylglucosamine -> pmet_HMR_7362  (Golgi apparatus)
   Genes: B3GNT2 or B4GAT1 or QTGAL or B3GNT4

48. (No1) (HMR_7362No1)
   0.0015694 prot_Q9NY97 [extracellular] + pmet_HMR_7362 [Golgi apparatus] -> H+ [Golgi apparatus] + keratan sulfate I biosynthesis, precursor 28 [Golgi apparatus] + UDP [Golgi apparatus]
   Genes: B3GNT2

49. (No1) (HMR_7363No1)
   keratan sulfate I biosynthesis, precursor 28 [Golgi apparatus] + PAPS [Golgi apparatus] + 0.00053419 prot_Q9Y4C5 [extracellular] -> H+ [Golgi apparatus] + keratan sulfate I biosynthesis, precursor 29 [Golgi apparatus] + PAP [Golgi apparatus]
   Genes: CHST2

50. (arm) (arm_HMR_7364)
   keratan sulfate I biosynthesis, precursor 29 + UDP-galactose -> pmet_HMR_7364  (Golgi apparatus)
   Genes: B4GALT1 or B4GALT2 or B4GALT5 or B4GALT3

51. (No1) (HMR_7364No1)
   5.4616e-08 prot_P15291 [extracellular] + pmet_HMR_7364 [Golgi apparatus] -> H+ [Golgi apparatus] + keratan sulfate I biosynthesis, precursor 30 [Golgi apparatus] + UDP [Golgi apparatus]
   Genes: B4GALT1

52. (arm) (arm_HMR_7365)
   keratan sulfate I biosynthesis, precursor 30 + UDP-N-acetylglucosamine -> pmet_HMR_7365  (Golgi apparatus)
   Genes: B3GNT2 or B4GAT1 or QTGAL or B3GNT4

53. (No1) (HMR_7365No1)
   0.0015694 prot_Q9NY97 [extracellular] + pmet_HMR_7365 [Golgi apparatus] -> H+ [Golgi apparatus] + keratan sulfate I biosynthesis, precursor 31 [Golgi apparatus] + UDP [Golgi apparatus]
   Genes: B3GNT2

54. (No1) (HMR_7366No1)
   keratan sulfate I biosynthesis, precursor 31 [Golgi apparatus] + PAPS [Golgi apparatus] + 0.00053419 prot_Q9Y4C5 [extracellular] -> H+ [Golgi apparatus] + keratan sulfate I biosynthesis, precursor 32 [Golgi apparatus] + PAP [Golgi apparatus]
   Genes: CHST2

55. (arm) (arm_HMR_7367)
   keratan sulfate I biosynthesis, precursor 32 + UDP-galactose -> pmet_HMR_7367  (Golgi apparatus)
   Genes: B4GALT1 or B4GALT2 or B4GALT5 or B4GALT3

56. (No1) (HMR_7367No1)
   5.4616e-08 prot_P15291 [extracellular] + pmet_HMR_7367 [Golgi apparatus] -> H+ [Golgi apparatus] + keratan sulfate I biosynthesis, precursor 33 [Golgi apparatus] + UDP [Golgi apparatus]
   Genes: B4GALT1

57. (arm) (arm_HMR_7368)
   keratan sulfate I biosynthesis, precursor 33 + UDP-N-acetylglucosamine -> pmet_HMR_7368  (Golgi apparatus)
   Genes: B3GNT2 or B4GAT1 or QTGAL or B3GNT4

58. (No1) (HMR_7368No1)
   0.0015694 prot_Q9NY97 [extracellular] + pmet_HMR_7368 [Golgi apparatus] -> H+ [Golgi apparatus] + keratan sulfate I biosynthesis, precursor 34 [Golgi apparatus] + UDP [Golgi apparatus]
   Genes: B3GNT2

59. (No1) (HMR_7369No1)
   keratan sulfate I biosynthesis, precursor 34 [Golgi apparatus] + PAPS [Golgi apparatus] + 0.00053419 prot_Q9Y4C5 [extracellular] -> H+ [Golgi apparatus] + keratan sulfate I biosynthesis, precursor 35 [Golgi apparatus] + PAP [Golgi apparatus]
   Genes: CHST2

60. (arm) (arm_HMR_7370)
   keratan sulfate I biosynthesis, precursor 35 + UDP-galactose -> pmet_HMR_7370  (Golgi apparatus)
   Genes: B4GALT1 or B4GALT2 or B4GALT5 or B4GALT3

61. (No1) (HMR_7370No1)
   5.4616e-08 prot_P15291 [extracellular] + pmet_HMR_7370 [Golgi apparatus] -> H+ [Golgi apparatus] + keratan sulfate I biosynthesis, precursor 36 [Golgi apparatus] + UDP [Golgi apparatus]
   Genes: B4GALT1

62. (No2) (HMR_7370No2)
   5.4616e-08 prot_O60909 [extracellular] + pmet_HMR_7370 [Golgi apparatus] -> H+ [Golgi apparatus] + keratan sulfate I biosynthesis, precursor 36 [Golgi apparatus] + UDP [Golgi apparatus]
   Genes: B4GALT2

63. (No3) (HMR_7370No3)
   5.4616e-08 prot_O43286 [extracellular] + pmet_HMR_7370 [Golgi apparatus] -> H+ [Golgi apparatus] + keratan sulfate I biosynthesis, precursor 36 [Golgi apparatus] + UDP [Golgi apparatus]
   Genes: B4GALT5

64. (No4) (HMR_7370No4)
   5.4616e-08 prot_O60512 [extracellular] + pmet_HMR_7370 [Golgi apparatus] -> H+ [Golgi apparatus] + keratan sulfate I biosynthesis, precursor 36 [Golgi apparatus] + UDP [Golgi apparatus]
   Genes: B4GALT3

65. (No2) (HMR_7368No2)
   0.00029869 prot_O43505 [extracellular] + pmet_HMR_7368 [Golgi apparatus] -> H+ [Golgi apparatus] + keratan sulfate I biosynthesis, precursor 34 [Golgi apparatus] + UDP [Golgi apparatus]
   Genes: B4GAT1

66. (No3) (HMR_7368No3)
   0.00029869 prot_Q67FW5 [extracellular] + pmet_HMR_7368 [Golgi apparatus] -> H+ [Golgi apparatus] + keratan sulfate I biosynthesis, precursor 34 [Golgi apparatus] + UDP [Golgi apparatus]
   Genes: QTGAL

67. (No4) (HMR_7368No4)
   0.0015694 prot_Q9C0J1 [extracellular] + pmet_HMR_7368 [Golgi apparatus] -> H+ [Golgi apparatus] + keratan sulfate I biosynthesis, precursor 34 [Golgi apparatus] + UDP [Golgi apparatus]
   Genes: B3GNT4

68. (No2) (HMR_7367No2)
   5.4616e-08 prot_O60909 [extracellular] + pmet_HMR_7367 [Golgi apparatus] -> H+ [Golgi apparatus] + keratan sulfate I biosynthesis, precursor 33 [Golgi apparatus] + UDP [Golgi apparatus]
   Genes: B4GALT2

69. (No3) (HMR_7367No3)
   5.4616e-08 prot_O43286 [extracellular] + pmet_HMR_7367 [Golgi apparatus] -> H+ [Golgi apparatus] + keratan sulfate I biosynthesis, precursor 33 [Golgi apparatus] + UDP [Golgi apparatus]
   Genes: B4GALT5

70. (No4) (HMR_7367No4)
   5.4616e-08 prot_O60512 [extracellular] + pmet_HMR_7367 [Golgi apparatus] -> H+ [Golgi apparatus] + keratan sulfate I biosynthesis, precursor 33 [Golgi apparatus] + UDP [Golgi apparatus]
   Genes: B4GALT3

71. (No2) (HMR_7365No2)
   0.00029869 prot_O43505 [extracellular] + pmet_HMR_7365 [Golgi apparatus] -> H+ [Golgi apparatus] + keratan sulfate I biosynthesis, precursor 31 [Golgi apparatus] + UDP [Golgi apparatus]
   Genes: B4GAT1

72. (No3) (HMR_7365No3)
   0.00029869 prot_Q67FW5 [extracellular] + pmet_HMR_7365 [Golgi apparatus] -> H+ [Golgi apparatus] + keratan sulfate I biosynthesis, precursor 31 [Golgi apparatus] + UDP [Golgi apparatus]
   Genes: QTGAL

73. (No4) (HMR_7365No4)
   0.0015694 prot_Q9C0J1 [extracellular] + pmet_HMR_7365 [Golgi apparatus] -> H+ [Golgi apparatus] + keratan sulfate I biosynthesis, precursor 31 [Golgi apparatus] + UDP [Golgi apparatus]
   Genes: B3GNT4

74. (No2) (HMR_7364No2)
   5.4616e-08 prot_O60909 [extracellular] + pmet_HMR_7364 [Golgi apparatus] -> H+ [Golgi apparatus] + keratan sulfate I biosynthesis, precursor 30 [Golgi apparatus] + UDP [Golgi apparatus]
   Genes: B4GALT2

75. (No3) (HMR_7364No3)
   5.4616e-08 prot_O43286 [extracellular] + pmet_HMR_7364 [Golgi apparatus] -> H+ [Golgi apparatus] + keratan sulfate I biosynthesis, precursor 30 [Golgi apparatus] + UDP [Golgi apparatus]
   Genes: B4GALT5

76. (No4) (HMR_7364No4)
   5.4616e-08 prot_O60512 [extracellular] + pmet_HMR_7364 [Golgi apparatus] -> H+ [Golgi apparatus] + keratan sulfate I biosynthesis, precursor 30 [Golgi apparatus] + UDP [Golgi apparatus]
   Genes: B4GALT3

77. (No2) (HMR_7362No2)
   0.00029869 prot_O43505 [extracellular] + pmet_HMR_7362 [Golgi apparatus] -> H+ [Golgi apparatus] + keratan sulfate I biosynthesis, precursor 28 [Golgi apparatus] + UDP [Golgi apparatus]
   Genes: B4GAT1

78. (No3) (HMR_7362No3)
   0.00029869 prot_Q67FW5 [extracellular] + pmet_HMR_7362 [Golgi apparatus] -> H+ [Golgi apparatus] + keratan sulfate I biosynthesis, precursor 28 [Golgi apparatus] + UDP [Golgi apparatus]
   Genes: QTGAL

79. (No4) (HMR_7362No4)
   0.0015694 prot_Q9C0J1 [extracellular] + pmet_HMR_7362 [Golgi apparatus] -> H+ [Golgi apparatus] + keratan sulfate I biosynthesis, precursor 28 [Golgi apparatus] + UDP [Golgi apparatus]
   Genes: B3GNT4

80. (No2) (HMR_7361No2)
   5.4616e-08 prot_O60909 [extracellular] + pmet_HMR_7361 [Golgi apparatus] -> H+ [Golgi apparatus] + keratan sulfate I biosynthesis, precursor 27 [Golgi apparatus] + UDP [Golgi apparatus]
   Genes: B4GALT2

81. (No3) (HMR_7361No3)
   5.4616e-08 prot_O43286 [extracellular] + pmet_HMR_7361 [Golgi apparatus] -> H+ [Golgi apparatus] + keratan sulfate I biosynthesis, precursor 27 [Golgi apparatus] + UDP [Golgi apparatus]
   Genes: B4GALT5

82. (No4) (HMR_7361No4)
   5.4616e-08 prot_O60512 [extracellular] + pmet_HMR_7361 [Golgi apparatus] -> H+ [Golgi apparatus] + keratan sulfate I biosynthesis, precursor 27 [Golgi apparatus] + UDP [Golgi apparatus]
   Genes: B4GALT3

83. (No2) (HMR_7359No2)
   0.00029869 prot_O43505 [extracellular] + pmet_HMR_7359 [Golgi apparatus] -> H+ [Golgi apparatus] + keratan sulfate I biosynthesis, precursor 25 [Golgi apparatus] + UDP [Golgi apparatus]
   Genes: B4GAT1

84. (No3) (HMR_7359No3)
   0.00029869 prot_Q67FW5 [extracellular] + pmet_HMR_7359 [Golgi apparatus] -> H+ [Golgi apparatus] + keratan sulfate I biosynthesis, precursor 25 [Golgi apparatus] + UDP [Golgi apparatus]
   Genes: QTGAL

85. (No4) (HMR_7359No4)
   0.0015694 prot_Q9C0J1 [extracellular] + pmet_HMR_7359 [Golgi apparatus] -> H+ [Golgi apparatus] + keratan sulfate I biosynthesis, precursor 25 [Golgi apparatus] + UDP [Golgi apparatus]
   Genes: B3GNT4

86. (No2) (HMR_7358No2)
   5.4616e-08 prot_O60909 [extracellular] + pmet_HMR_7358 [Golgi apparatus] -> H+ [Golgi apparatus] + keratan sulfate I biosynthesis, precursor 24 [Golgi apparatus] + UDP [Golgi apparatus]
   Genes: B4GALT2

87. (No3) (HMR_7358No3)
   5.4616e-08 prot_O43286 [extracellular] + pmet_HMR_7358 [Golgi apparatus] -> H+ [Golgi apparatus] + keratan sulfate I biosynthesis, precursor 24 [Golgi apparatus] + UDP [Golgi apparatus]
   Genes: B4GALT5

88. (No4) (HMR_7358No4)
   5.4616e-08 prot_O60512 [extracellular] + pmet_HMR_7358 [Golgi apparatus] -> H+ [Golgi apparatus] + keratan sulfate I biosynthesis, precursor 24 [Golgi apparatus] + UDP [Golgi apparatus]
   Genes: B4GALT3

89. (No2) (HMR_7356No2)
   0.00029869 prot_O43505 [extracellular] + pmet_HMR_7356 [Golgi apparatus] -> H+ [Golgi apparatus] + keratan sulfate I biosynthesis, precursor 22 [Golgi apparatus] + UDP [Golgi apparatus]
   Genes: B4GAT1

90. (No3) (HMR_7356No3)
   0.00029869 prot_Q67FW5 [extracellular] + pmet_HMR_7356 [Golgi apparatus] -> H+ [Golgi apparatus] + keratan sulfate I biosynthesis, precursor 22 [Golgi apparatus] + UDP [Golgi apparatus]
   Genes: QTGAL

91. (No4) (HMR_7356No4)
   0.0015694 prot_Q9C0J1 [extracellular] + pmet_HMR_7356 [Golgi apparatus] -> H+ [Golgi apparatus] + keratan sulfate I biosynthesis, precursor 22 [Golgi apparatus] + UDP [Golgi apparatus]
   Genes: B3GNT4

92. (No2) (HMR_7355No2)
   5.4616e-08 prot_O60909 [extracellular] + pmet_HMR_7355 [Golgi apparatus] -> H+ [Golgi apparatus] + keratan sulfate I biosynthesis, precursor 21 [Golgi apparatus] + UDP [Golgi apparatus]
   Genes: B4GALT2

93. (No3) (HMR_7355No3)
   5.4616e-08 prot_O43286 [extracellular] + pmet_HMR_7355 [Golgi apparatus] -> H+ [Golgi apparatus] + keratan sulfate I biosynthesis, precursor 21 [Golgi apparatus] + UDP [Golgi apparatus]
   Genes: B4GALT5

94. (No4) (HMR_7355No4)
   5.4616e-08 prot_O60512 [extracellular] + pmet_HMR_7355 [Golgi apparatus] -> H+ [Golgi apparatus] + keratan sulfate I biosynthesis, precursor 21 [Golgi apparatus] + UDP [Golgi apparatus]
   Genes: B4GALT3

95. (No2) (HMR_7353No2)
   0.00029869 prot_O43505 [extracellular] + pmet_HMR_7353 [Golgi apparatus] -> H+ [Golgi apparatus] + keratan sulfate I biosynthesis, precursor 19 [Golgi apparatus] + UDP [Golgi apparatus]
   Genes: B4GAT1

96. (No3) (HMR_7353No3)
   0.00029869 prot_Q67FW5 [extracellular] + pmet_HMR_7353 [Golgi apparatus] -> H+ [Golgi apparatus] + keratan sulfate I biosynthesis, precursor 19 [Golgi apparatus] + UDP [Golgi apparatus]
   Genes: QTGAL

97. (No4) (HMR_7353No4)
   0.0015694 prot_Q9C0J1 [extracellular] + pmet_HMR_7353 [Golgi apparatus] -> H+ [Golgi apparatus] + keratan sulfate I biosynthesis, precursor 19 [Golgi apparatus] + UDP [Golgi apparatus]
   Genes: B3GNT4

98. (No2) (HMR_7352No2)
   5.4616e-08 prot_O60909 [extracellular] + pmet_HMR_7352 [Golgi apparatus] -> H+ [Golgi apparatus] + keratan sulfate I biosynthesis, precursor 18 [Golgi apparatus] + UDP [Golgi apparatus]
   Genes: B4GALT2

99. (No3) (HMR_7352No3)
   5.4616e-08 prot_O43286 [extracellular] + pmet_HMR_7352 [Golgi apparatus] -> H+ [Golgi apparatus] + keratan sulfate I biosynthesis, precursor 18 [Golgi apparatus] + UDP [Golgi apparatus]
   Genes: B4GALT5

100. (No4) (HMR_7352No4)
   5.4616e-08 prot_O60512 [extracellular] + pmet_HMR_7352 [Golgi apparatus] -> H+ [Golgi apparatus] + keratan sulfate I biosynthesis, precursor 18 [Golgi apparatus] + UDP [Golgi apparatus]
   Genes: B4GALT3

101. (No2) (HMR_7350No2)
   0.00029869 prot_O43505 [extracellular] + pmet_HMR_7350 [Golgi apparatus] -> H+ [Golgi apparatus] + keratan sulfate I biosynthesis, precursor 16 [Golgi apparatus] + UDP [Golgi apparatus]
   Genes: B4GAT1

102. (No3) (HMR_7350No3)
   0.00029869 prot_Q67FW5 [extracellular] + pmet_HMR_7350 [Golgi apparatus] -> H+ [Golgi apparatus] + keratan sulfate I biosynthesis, precursor 16 [Golgi apparatus] + UDP [Golgi apparatus]
   Genes: QTGAL

103. (No4) (HMR_7350No4)
   0.0015694 prot_Q9C0J1 [extracellular] + pmet_HMR_7350 [Golgi apparatus] -> H+ [Golgi apparatus] + keratan sulfate I biosynthesis, precursor 16 [Golgi apparatus] + UDP [Golgi apparatus]
   Genes: B3GNT4

104. (No2) (HMR_7349No2)
   5.4616e-08 prot_O60909 [extracellular] + pmet_HMR_7349 [Golgi apparatus] -> H+ [Golgi apparatus] + keratan sulfate I biosynthesis, precursor 15 [Golgi apparatus] + UDP [Golgi apparatus]
   Genes: B4GALT2

105. (No3) (HMR_7349No3)
   5.4616e-08 prot_O43286 [extracellular] + pmet_HMR_7349 [Golgi apparatus] -> H+ [Golgi apparatus] + keratan sulfate I biosynthesis, precursor 15 [Golgi apparatus] + UDP [Golgi apparatus]
   Genes: B4GALT5

106. (No4) (HMR_7349No4)
   5.4616e-08 prot_O60512 [extracellular] + pmet_HMR_7349 [Golgi apparatus] -> H+ [Golgi apparatus] + keratan sulfate I biosynthesis, precursor 15 [Golgi apparatus] + UDP [Golgi apparatus]
   Genes: B4GALT3

107. (No2) (HMR_7347No2)
   0.00029869 prot_O43505 [extracellular] + pmet_HMR_7347 [Golgi apparatus] -> H+ [Golgi apparatus] + keratan sulfate I biosynthesis, precursor 13 [Golgi apparatus] + UDP [Golgi apparatus]
   Genes: B4GAT1

108. (No3) (HMR_7347No3)
   0.00029869 prot_Q67FW5 [extracellular] + pmet_HMR_7347 [Golgi apparatus] -> H+ [Golgi apparatus] + keratan sulfate I biosynthesis, precursor 13 [Golgi apparatus] + UDP [Golgi apparatus]
   Genes: QTGAL

109. (No4) (HMR_7347No4)
   0.0015694 prot_Q9C0J1 [extracellular] + pmet_HMR_7347 [Golgi apparatus] -> H+ [Golgi apparatus] + keratan sulfate I biosynthesis, precursor 13 [Golgi apparatus] + UDP [Golgi apparatus]
   Genes: B3GNT4

110. (No2) (HMR_7346No2)
   5.4616e-08 prot_O60909 [extracellular] + pmet_HMR_7346 [Golgi apparatus] -> H+ [Golgi apparatus] + keratan sulfate I biosynthesis, precursor 12 [Golgi apparatus] + UDP [Golgi apparatus]
   Genes: B4GALT2